Cardiolipin Biosynthesis CL(16:0/18:1(9Z)/18:1(11Z)/16:0) (SMP0092689, PW093710)

Organism: Rattus norvegicus
Category: Metabolic

Description:
Cardiolipin (CL) is an important component of the inner mitochondrial membrane where it constitutes about 20% of the total lipid composition. It is essential for the optimal function of numerous enzymes that are involved in mitochondrial energy metabolism (Wikipedia). Cardiolipin biosynthesis occurs mainly in the mitochondria, but there also exists an alternative synthesis route for CDP-diacylglycerol that takes place in the endoplasmic reticulum. This second route may supplement this pathway. All membrane-localized enzymes are coloured dark green in the image. First, dihydroxyacetone phosphate (or glycerone phosphate) from glycolysis is used by the cytosolic enzyme glycerol-3-phosphate dehydrogenase [NAD(+)] to synthesize sn-glycerol 3-phosphate. Second, the mitochondrial outer membrane enzyme glycerol-3-phosphate acyltransferase esterifies an acyl-group to the sn-1 position of sn-glycerol 3-phosphate to form 1-acyl-sn-glycerol 3-phosphate (lysophosphatidic acid or LPA). Third, the enzyme 1-acyl-sn-glycerol-3-phosphate acyltransferase converts LPA into phosphatidic acid (PA or 1,2-diacyl-sn-glycerol 3-phosphate) by esterifying an acyl-group to the sn-2 position of the glycerol backbone. PA is then transferred to the inner mitochondrial membrane to continue cardiolipin synthesis. Fourth, magnesium-dependent phosphatidate cytidylyltransferase catalyzes the conversion of PA into CDP-diacylglycerol. Fifth, CDP-diacylglycerol--glycerol-3-phosphate 3-phosphatidyltransferase synthesizes phosphatidylglycerophosphate (PGP). Sixth, phosphatidylglycerophosphatase and protein-tyrosine phosphatase dephosphorylates PGP to form phosphatidylglycerol (PG). Last, cardiolipin synthase catalyzes the synthesis of cardiolipin by transferring a phosphatidyl group from a second CDP-diacylglycerol to PG. It requires a divalent metal cation cofactor.

Proteins:
Phosphatidate cytidylyltransferase (Cds2, G3V8W2); Phosphatidylglycerophosphatase and protein-tyrosine phosphatase 1 (Ptpmt1, G3V7B6); CDP-diacylglycerol--glycerol-3-phosphate 3-phosphatidyltransferase (Pgs1, D4A5W8); Cardiolipin synthase (CMP-forming) (Crls1, Q5U2V5); Glycerol-3-phosphate dehydrogenase [NAD(+)] (Gpd1l, D3ZAP9); Glycerol-3-phosphate acyltransferase 2, mitochondrial (Gpat2, D3ZI76); 1-acylglycerol-3-phosphate O-acyltransferase 1

Metabolites:
CDP-DG(16:0/18:1(9Z)); CDP-DG(18:1(11Z)/16:0); CL(16:0/18:1(9Z)/18:1(11Z)/16:0); Coenzyme A; Cytidine monophosphate; Cytidine triphosphate; Dihydroxyacetone phosphate; Glycerol 3-phosphate; Hydrogen Ion; LPA(16:0/0:0); NAD; NADH; Oleoyl-CoA; PA(16:0/18:1(9Z)); PG(16:0/18:1(9Z)); PGP(16:0/18:1(9Z)); Palmityl-CoA; Phosphate; Pyrophosphate; Water

Reactions and transport:
1. NADH + Dihydroxyacetone phosphate + Hydrogen Ion => NAD + Glycerol 3-phosphate; catalyst: Glycerol-3-phosphate dehydrogenase [NAD(+)], cytoplasmic (Gpd1l)
2. Palmityl-CoA + Glycerol 3-phosphate => Coenzyme A + LPA(16:0/0:0); catalyst: Glycerol-3-phosphate acyltransferase 2, mitochondrial (Gpat2)
3. Oleoyl-CoA + LPA(16:0/0:0) => Coenzyme A + PA(16:0/18:1(9Z)); catalyst: 1-acylglycerol-3-phosphate O-acyltransferase 1
4. Transport: PA(16:0/18:1(9Z)) [Mitochondrial Outer Membrane] => PA(16:0/18:1(9Z)) [Mitochondrial Inner Membrane]
5. PA(16:0/18:1(9Z)) + Cytidine triphosphate => CDP-DG(16:0/18:1(9Z)) + Pyrophosphate; catalyst: Phosphatidate cytidylyltransferase (Cds2); EC 2.7.7.41
6. CDP-DG(16:0/18:1(9Z)) + Glycerol 3-phosphate => Cytidine monophosphate + PGP(16:0/18:1(9Z)); catalyst: CDP-diacylglycerol--glycerol-3-phosphate 3-phosphatidyltransferase (Pgs1); EC 2.7.8.5
7. Water + PGP(16:0/18:1(9Z)) => PG(16:0/18:1(9Z)) + Phosphate; catalyst: Phosphatidylglycerophosphatase and protein-tyrosine phosphatase 1 (Ptpmt1)
8. CDP-DG(18:1(11Z)/16:0) + PG(16:0/18:1(9Z)) => Cytidine monophosphate + CL(16:0/18:1(9Z)/18:1(11Z)/16:0); catalyst: Cardiolipin synthase (CMP-forming) (Crls1)

Linked pathways:
Glycolysis via Dihydroxyacetone phosphate